One subsystem of SRR9220250.asm1 (Gibbons-Lab/2021_microbiome_course_data), a genome-scale metabolic model of an organism or community that the file does not name: 10 reactions and 1 gene.
The model file names no subsystems; reactions are grouped by the subsystem or pathway that their identifiers have in BiGG, VMH, KEGG or MetaCyc, so a group may be only a fragment of its pathway.

reaction | equation | compartment | EC | gene rule | PMID
TNT nitroreductase 4 Hydroxylamino 2 6 dinitrotoluene | H+ + 2 Nicotinamide adenine dinucleotide phosphate - reduced + 2 4 6 Trinitrotoluene -> 4 Hydroxylamino 2 6 dinitrotoluene + H2O + 2 Nicotinamide adenine dinucleotide phosphate | cytosol | - | k141_83_46 | -
2 4 6 dinitrotoluene meisenheimer dihydrideTNT derived hydroxylamines condensation | 4 Hydroxylamino 2 6 dinitrotoluene + 2 4 6 trinitrotoluene Meisenheimer dihydride complex -> N N bis 3 5 dinitrotolyl amine + H2O + Nitrite | cytosol | - | none (spontaneous) | -
N N bis 3 5 dinitrotolyl  amine extrusion pump | N N bis 3 5 dinitrotolyl amine [cytosol] + H+ [periplasm] -> N N bis 3 5 dinitrotolyl amine [extracellular space] + H+ [cytosol] | several | - | - | -
TNT nitroreductase 4 Hydroxylamino 2 6 dinitrotoluene | H+ + 2 Nicotinamide adenine dinucleotide - reduced + 2 4 6 Trinitrotoluene -> 4 Hydroxylamino 2 6 dinitrotoluene + H2O + 2 Nicotinamide adenine dinucleotide | cytosol | - | k141_83_46 | -
TNT nitroreductase 2 Hydroxylamino 4 6 dinitrotoluene | H+ + 2 Nicotinamide adenine dinucleotide phosphate - reduced + 2 4 6 Trinitrotoluene -> 2 Hydroxylamino 4 6 dinitrotoluene + H2O + 2 Nicotinamide adenine dinucleotide phosphate | cytosol | - | k141_83_46 | -
2 4 6 dinitrotoluene meisenheimer dihydrideTNT derived hydroxylamines condensation | 2 Hydroxylamino 4 6 dinitrotoluene + 2 4 6 trinitrotoluene Meisenheimer dihydride complex -> N 2 methyl 3 5 dinitrophenyl 4 methyl 3 5 dinitroaniline + H2O + Nitrite | cytosol | - | none (spontaneous) | -
N  2 methyl 3 5 dinitrophenyl  4 methyl 3 5 dinitroaniline extrusion pump | N 2 methyl 3 5 dinitrophenyl 4 methyl 3 5 dinitroaniline [cytosol] + H+ [periplasm] -> N 2 methyl 3 5 dinitrophenyl 4 methyl 3 5 dinitroaniline [extracellular space] + H+ [cytosol] | several | - | - | -
TNT nitroreductase 2 Hydroxylamino 4 6 dinitrotoluene | H+ + 2 Nicotinamide adenine dinucleotide - reduced + 2 4 6 Trinitrotoluene -> 2 Hydroxylamino 4 6 dinitrotoluene + H2O + 2 Nicotinamide adenine dinucleotide | cytosol | - | k141_83_46 | -
TNT nitroreductase Meisenheimer monohydride complex forming | H+ + Nicotinamide adenine dinucleotide phosphate - reduced + 2 2 4 6 Trinitrotoluene -> Nicotinamide adenine dinucleotide phosphate + 2 2 4 6 Trinitrotoluene Meisenheimer monohydride complex | cytosol | - | - | -
TNT nitroreductase Meisenheimer dihydride complex forming | H+ + Nicotinamide adenine dinucleotide phosphate - reduced + 2 2 4 6 Trinitrotoluene Meisenheimer monohydride complex -> Nicotinamide adenine dinucleotide phosphate + 2 2 4 6 trinitrotoluene Meisenheimer dihydride complex | cytosol | - | - | -

Subsystem: Xenobiotic tolerance